Pflur_iSB1139 (auz107/DS_Lab): Oxidative Phosphorylation
Organism: an organism or community that the file does not name
9 reactions and 44 genes.

- 2 H+ involved in electron transport and ATP generation [cytoplasm] + 0.5 O2 [cytoplasm] + ubiquinol-8 [cytoplasm] => 2 H+ involved in electron transport and ATP generation [extracellular] + ubiquinone-8 [cytoplasm]. cytochrome D / ubiquinol oxidase (EC 1.10.2.-), encoded by 1_PFLU1901 and 1_PFLU1900.
- 2 H+ involved in electron transport and ATP generation [cytoplasm] + NADH [cytoplasm] + ubiquinone-8 [cytoplasm] => 2 H+ involved in electron transport and ATP generation [extracellular] + NAD+ [cytoplasm] + ubiquinol-8 [cytoplasm]. NADH dehydrogenase (EC 1.6.5.3), encoded by 1_PFLU3820 and 1_PFLU3821 and 1_PFLU3822 and 1_PFLU3825 and 1_PFLU3826 and 1_PFLU3827 and 1_PFLU3829 and 1_PFLU3823 and 1_PFLU3830 and 1_PFLU3818 and 1_PFLU3819 and 1_PFLU3824 and 1_PFLU3828.
- 2.5 H+ involved in electron transport and ATP generation [cytoplasm] + 0.5 O2 [cytoplasm] + ubiquinol-8 [cytoplasm] => 2.5 H+ involved in electron transport and ATP generation [extracellular] + ubiquinone-8 [cytoplasm]. CioAB; cyanide-insensitive cytochrome/quinol oxidase__cytochrome O / ubiqiuinol oxidase (EC 1.9.3.1), encoded by (1_PFLU5345 and 1_PFLU5346) or (1_PFLU5139 and 1_PFLU5140 and 1_PFLU5138 and 1_PFLU5137 and 1_PFLU5136).
- ATP + diphosphate <=> ADP + Inorganic triphosphate in the cytoplasm. putative polyphosphate kinase (EC 2.7.4.1), encoded by 1_PFLU5912.
- succinate + ubiquinone-8 => fumarate + ubiquinol-8 in the cytoplasm. succinate dehydrogenase (EC 1.3.5.1), encoded by 1_PFLU1817 and 1_PFLU1816 and 1_PFLU1818 and 1_PFLU1819.
- NADH + ubiquinone-8 => NAD+ + ubiquinol-8 in the cytoplasm. NADH dehydrogenase II (EC 1.6.5.3), encoded by 1_PFLU0783.
- 2 a reduced cytochrome c [cytoplasm] + 4 H+ involved in electron transport and ATP generation [cytoplasm] + 0.5 O2 [cytoplasm] => 2 an oxidized cytochrome c [cytoplasm] + 4 H+ involved in electron transport and ATP generation [extracellular]. cytochrome C oxidase__cytochrome C oxidase__ cytochrome C oxidase (EC 1.9.3.1), encoded by (1_PFLU0058 and 1_PFLU0060 and 1_PFLU0061 and 1_PFLU0059) or (1_PFLU4556 and 1_PFLU4555 and 1_PFLU4554 and 1_PFLU4553) or (1_PFLU4561 and 1_PFLU4558 and 1_PFLU4559 and 1_PFLU4560).
- 2 an oxidized cytochrome c + ubiquinol-8 => 2 a reduced cytochrome c + ubiquinone-8 in the cytoplasm. ubiquinol-cytochrome C reductase (EC 1.10.2.2), encoded by 1_PFLU0841 and 1_PFLU0843 and 1_PFLU0842.
- 2 an oxidized cytochrome c + pyruvate => 2 a reduced cytochrome c + acetate + CO2 in the cytoplasm. pyruvate dehydrogenase [cytochrome] (EC 1.2.2.2), encoded by 1_PFLU2653.